Transport, Outer Membrane Porin in an organism or community that the file does not name
Subsystem of bin12.fa_assembly.RAST.mdl (vicru93/Community-scale-metabolic-modelling-in-AD), a genome-scale metabolic model of an organism or community that the file does not name. It holds 11 reactions and 15 genes.
The model file names no subsystems; reactions are grouped by the subsystem or pathway that their identifiers have in BiGG, VMH, KEGG or MetaCyc, so a group may be only a fragment of its pathway.

reaction | equation | compartment | EC | gene rule | PMID
H2Ot5 | H2O [extracellular space] <-> H2O [cytosol] | several | - | bin12.fa_assembly.RAST.CDS.45 and bin12.fa_assembly.RAST.CDS.45_mRNA | -
Potassium uptake | K+ [cytosol] -> K+ [extracellular space] | several | 1.A.1.-.- | bin12.fa_assembly.RAST.CDS.883 | -
iron (II) transport via diffusion (extracellular to periplasm) | Fe2+ [cytosol] <-> Fe2+ [extracellular space] | several | - | bin12.fa_assembly.RAST.CDS.2466 and bin12.fa_assembly.RAST.CDS.1434 and bin12.fa_assembly.RAST.CDS.1996_mRNA and bin12.fa_assembly.RAST.CDS.1996 and bin12.fa_assembly.RAST.CDS.1434_mRNA and bin12.fa_assembly.RAST.CDS.2466_mRNA | -
chloride (Cl-1) transport via diffusion (extracellular to periplasm) | Cl- [extracellular space] <-> Cl- [cytosol] | several | - | bin12.fa_assembly.RAST.CDS.405_mRNA and bin12.fa_assembly.RAST.CDS.2334_mRNA and bin12.fa_assembly.RAST.CDS.827 and bin12.fa_assembly.RAST.CDS.405 and bin12.fa_assembly.RAST.CDS.827_mRNA and bin12.fa_assembly.RAST.CDS.2334 | -
O2 transport via diffusion | O2 [extracellular space] -> O2 [cytosol] | several | - | - | -
ethanol transport via diffusion (extracellular to periplasm) | Ethanol [cytosol] <-> Ethanol [extracellular space] | several | - | - | -
acetaldehyde transport via diffusion (extracellular to periplasm) | Acetaldehyde [cytosol] <-> Acetaldehyde [extracellular space] | several | - | - | -
hydrogen transport via diffusion (extracellular to periplasm) | H2 [cytosol] <-> H2 [extracellular space] | several | - | - | -
nitrious oxide transport via diffusion (extracellular to periplasm) | Nitrous oxide [cytosol] <-> Nitrous oxide [extracellular space] | several | - | - | -
sulfite transport via diffusion (extracellular to periplasm) | Sulfite [cytosol] <-> Sulfite [extracellular space] | several | - | - | -
thiosulfate transport via diffusion (extracellular to periplasm) | H2S2O3 [cytosol] <-> H2S2O3 [extracellular space] | several | - | - | -

Genes: bin12.fa_assembly.RAST.CDS.45, bin12.fa_assembly.RAST.CDS.45_mRNA, bin12.fa_assembly.RAST.CDS.883, bin12.fa_assembly.RAST.CDS.2466, bin12.fa_assembly.RAST.CDS.1434, bin12.fa_assembly.RAST.CDS.1996_mRNA, bin12.fa_assembly.RAST.CDS.1996, bin12.fa_assembly.RAST.CDS.1434_mRNA, bin12.fa_assembly.RAST.CDS.2466_mRNA, bin12.fa_assembly.RAST.CDS.405_mRNA, bin12.fa_assembly.RAST.CDS.2334_mRNA, bin12.fa_assembly.RAST.CDS.827, bin12.fa_assembly.RAST.CDS.405, bin12.fa_assembly.RAST.CDS.827_mRNA, bin12.fa_assembly.RAST.CDS.2334